# Glycolysis / Gluconeogenesis - Brucella suis ZW046
KEGG pathway bsg00010
Organism: Brucella suis ZW046 (Prokaryotes > Bacteria > Alphaproteobacteria > Brucella)
Genes are placed on KEGG's reference pathway by orthology. The organism may not use every step.
Class: Metabolism > Carbohydrate metabolism

Glycolysis is the process of converting glucose into pyruvate and generating small amounts of ATP (energy) and NADH (reducing power). It is a central pathway that produces important precursor metabolites: six-carbon compounds of glucose-6P and fructose-6P and three-carbon compounds of glycerone-P, glyceraldehyde-3P, glycerate-3P, phosphoenolpyruvate, and pyruvate. Acetyl-CoA, another important precursor metabolite, is produced by oxidative decarboxylation of pyruvate. When the enzyme genes of this pathway are examined in completely sequenced genomes, the reaction steps of three-carbon compounds from glycerone-P to pyruvate form a conserved core module, which is found in almost all organisms and which sometimes contains operon structures in bacterial genomes. Gluconeogenesis is a synthesis pathway of glucose from noncarbohydrate precursors. It is essentially a reversal of glycolysis with minor variations of alternative paths.

Gluconeogenesis, oxaloacetate => fructose-6P (module M00003, complete in this genome)
1. Oxaloacetate => Phosphoenolpyruvate. ATP + Oxaloacetate <=> ADP + Phosphoenolpyruvate + CO2 (R00341, EC 4.1.1.49). Catalysed by phosphoenolpyruvate carboxykinase (ATP): IY72_10290.
2. Phosphoenolpyruvate <=> 2-Phospho-D-glycerate. 2-Phospho-D-glycerate <=> Phosphoenolpyruvate + H2O (R00658, EC 4.2.1.11). Catalysed by enolase 1/2/3: eno (IY72_05370).
3. 2-Phospho-D-glycerate <=> 3-Phospho-D-glycerate (R01518, EC 5.4.2.11). Catalysed by 2,3-bisphosphoglycerate-dependent phosphoglycerate mutase: IY72_16190.
4. 3-Phospho-D-glycerate <=> 3-Phospho-D-glyceroyl phosphate. ATP + 3-Phospho-D-glycerate <=> ADP + 3-Phospho-D-glyceroyl phosphate (R01512, EC 2.7.2.3). Catalysed by phosphoglycerate kinase: pgk (IY72_08285).
5. 3-Phospho-D-glyceroyl phosphate <=> D-Glyceraldehyde 3-phosphate. D-Glyceraldehyde 3-phosphate + Orthophosphate + NAD+ <=> 3-Phospho-D-glyceroyl phosphate + NADH + H+ (R01061, EC 1.2.1.12). Catalysed by glyceraldehyde 3-phosphate dehydrogenase (phosphorylating): gapA (IY72_08280).
6. D-Glyceraldehyde 3-phosphate <=> Glycerone phosphate (R01015, EC 5.3.1.1). Catalysed by triosephosphate isomerase (TIM): IY72_05395.
7. Glycerone phosphate + D-Glyceraldehyde 3-phosphate <=> D-Fructose 1,6-bisphosphate. D-Fructose 1,6-bisphosphate <=> Glycerone phosphate + D-Glyceraldehyde 3-phosphate (R01068, EC 4.1.2.13). Catalysed by fructose-bisphosphate aldolase, class II: IY72_15300.
8. D-Fructose 1,6-bisphosphate => D-Fructose 6-phosphate. D-Fructose 1,6-bisphosphate + H2O <=> D-Fructose 6-phosphate + Orthophosphate (R00762, EC 3.1.3.11). Catalysed by fructose-1,6-bisphosphatase I: IY72_15305; fructose-1,6-bisphosphatase II / sedoheptulose-1,7-bisphosphatase: glpX (IY72_06040).

Pyruvate oxidation, pyruvate => acetyl-CoA (module M00307, complete in this genome)
1. Pyruvate + Thiamin diphosphate => 2-(alpha-Hydroxyethyl)thiamine diphosphate. Pyruvate + Thiamin diphosphate <=> 2-(alpha-Hydroxyethyl)thiamine diphosphate + CO2 (R00014, EC 1.2.4.1). Catalysed by pyruvate dehydrogenase E1 component subunit alpha: IY72_05355; pyruvate dehydrogenase E1 component subunit beta: IY72_05350.
2. 2-(alpha-Hydroxyethyl)thiamine diphosphate + Enzyme N6-(lipoyl)lysine <=> [Dihydrolipoyllysine-residue acetyltransferase] S-acetyldihydrolipoyllysine + Thiamin diphosphate (R03270, EC 1.2.4.1). Catalysed by pyruvate dehydrogenase E1 component subunit alpha: IY72_05355; pyruvate dehydrogenase E1 component subunit beta: IY72_05350.
3. [Dihydrolipoyllysine-residue acetyltransferase] S-acetyldihydrolipoyllysine <=> Acetyl-CoA + Enzyme N6-(dihydrolipoyl)lysine. Acetyl-CoA + Enzyme N6-(dihydrolipoyl)lysine <=> CoA + [Dihydrolipoyllysine-residue acetyltransferase] S-acetyldihydrolipoyllysine (R02569, EC 2.3.1.12). Catalysed by pyruvate dehydrogenase E2 component (dihydrolipoyllysine-residue acetyltransferase): IY72_05345, IY72_17190.
  Alternative to steps 1-3: Pyruvate => Acetyl-CoA. Pyruvate + CoA + NAD+ <=> Acetyl-CoA + CO2 + NADH + H+ (R00209, EC 1.2.1.104). Catalysed by pyruvate dehydrogenase E1 component subunit alpha: IY72_05355; pyruvate dehydrogenase E1 component subunit beta: IY72_05350; dihydrolipoyl dehydrogenase: IY72_05340, IY72_09155, IY72_13225; pyruvate dehydrogenase E2 component (dihydrolipoyllysine-residue acetyltransferase): IY72_05345, IY72_17190.
4. Enzyme N6-(dihydrolipoyl)lysine <=> Enzyme N6-(lipoyl)lysine. Enzyme N6-(dihydrolipoyl)lysine + NAD+ <=> Enzyme N6-(lipoyl)lysine + NADH + H+ (R07618, EC 1.8.1.4). Catalysed by dihydrolipoyl dehydrogenase: IY72_05340, IY72_09155, IY72_13225.

Glycolysis (Embden-Meyerhof pathway), glucose => pyruvate (module M00001, partly present)
1. alpha-D-Glucose => alpha-D-Glucose 6-phosphate. ATP + alpha-D-Glucose <=> ADP + alpha-D-Glucose 6-phosphate (R01786, EC 2.7.1.2). Catalysed by glucokinase: IY72_16175.
2. alpha-D-Glucose 6-phosphate <=> D-Fructose 6-phosphate (R13199, EC 5.3.1.9). Catalysed by glucose-6-phosphate isomerase: IY72_01260.
3. D-Fructose 6-phosphate => D-Fructose 1,6-bisphosphate. Reaction R00756 or R05805. No gene is listed for this step.
4. D-Fructose 1,6-bisphosphate <=> Glycerone phosphate + D-Glyceraldehyde 3-phosphate. Reaction R01068 (IY72_15300), as in step 7 of module M00003.
5. Glycerone phosphate <=> D-Glyceraldehyde 3-phosphate. Reaction R01015 (IY72_05395), as in step 6 of module M00003.
6. D-Glyceraldehyde 3-phosphate <=> 3-Phospho-D-glyceroyl phosphate. Reaction R01061 (gapA), as in step 5 of module M00003.
7. 3-Phospho-D-glyceroyl phosphate <=> 3-Phospho-D-glycerate. Reaction R01512 (pgk), as in step 4 of module M00003.
8. 3-Phospho-D-glycerate <=> 2-Phospho-D-glycerate. Reaction R01518 (IY72_16190), as in step 3 of module M00003.
9. 2-Phospho-D-glycerate <=> Phosphoenolpyruvate. Reaction R00658 (eno), as in step 2 of module M00003.
10. Phosphoenolpyruvate => Pyruvate. ATP + Pyruvate <=> ADP + Phosphoenolpyruvate (R00200, EC 2.7.1.40). Catalysed by pyruvate kinase: IY72_14010, IY72_08370.

Further reactions
  alpha-D-Glucose <=> beta-D-Glucose (R01602, EC 5.1.3.3). Catalysed by aldose 1-epimerase: IY72_04005.
  beta-D-Glucose => beta-D-Glucose 6-phosphate. ATP + beta-D-Glucose <=> ADP + beta-D-Glucose 6-phosphate (R01600, EC 2.7.1.2). Catalysed by glucokinase: IY72_16175.
  alpha-D-Glucose 6-phosphate <=> beta-D-Glucose 6-phosphate (R02739, EC 5.3.1.9). Catalysed by glucose-6-phosphate isomerase: IY72_01260.
  alpha-D-Glucose 6-phosphate <=> beta-D-Fructose 6-phosphate (R02740, EC 5.3.1.9). Catalysed by glucose-6-phosphate isomerase: IY72_01260.
  Pyruvate <=> Phosphoenolpyruvate. ATP + Pyruvate + Orthophosphate <=> AMP + Phosphoenolpyruvate + Diphosphate (R00206, EC 2.7.9.1). Catalysed by pyruvate, orthophosphate dikinase: IY72_02270.
  Acetate => Acetyl-CoA. ATP + Acetate + CoA <=> AMP + Diphosphate + Acetyl-CoA (R00235, EC 6.2.1.1). Catalysed by acetyl-CoA synthetase: IY72_12875, IY72_08640, IY72_14285.
  Acetaldehyde <=> Acetate. Acetaldehyde + NAD+ + H2O <=> Acetate + NADH + H+ (R00710, EC 1.2.1.3). Catalysed by aldehyde dehydrogenase (NAD+): IY72_16020, IY72_13945.
  Acetaldehyde <=> Acetate. Acetaldehyde + NADP+ + H2O <=> Acetate + NADPH + H+ (R00711, EC 1.2.1.-). Catalysed by aldehyde dehydrogenase: IY72_00850.
  Ethanol <=> Acetaldehyde. Ethanol + NAD+ <=> Acetaldehyde + NADH + H+ (R00754, EC 1.1.1.1). Catalysed by alcohol dehydrogenase: IY72_14645, IY72_03980, IY72_12615; alcohol dehydrogenase, propanol-preferring: IY72_05010, IY72_00855.
  D-Glucose 1-phosphate <=> alpha-D-Glucose 6-phosphate (R00959, EC 5.4.2.2). Catalysed by phosphoglucomutase: IY72_00160.

Modules complete in this genome
  Glycolysis, core module involving three-carbon compounds (M00002)
  Gluconeogenesis, oxaloacetate => fructose-6P (M00003)
  Pyruvate oxidation, pyruvate => acetyl-CoA (M00307)
